Urea cycle and metabolism of amino groups in an organism or community that the file does not name
Subsystem of Cherry (AsaLap/PlantGEMs), a genome-scale metabolic model of an organism or community that the file does not name. It holds 15 reactions and 21 genes.

- ATP_c + L-Glutamate_c => L-Glutamyl 5-phosphate + ADP_c in the cytosol. delta 1-pyrroline-5-carboxylate synthetase A / P5CS A (P5CS1) (EC 1.2.1.41), encoded by mRNA:PAV02_REGINAg0126521 or mRNA:PAV06_REGINAg0301661.
- L-Glutamate 5-semialdehyde + Orthophosphate_c + NADP+ <=> L-Glutamyl 5-phosphate + NADPH + H+_c in the cytosol. delta 1-pyrroline-5-carboxylate synthetase A / P5CS A (P5CS1) (EC 1.2.1.41), encoded by mRNA:PAV02_REGINAg0126521 or mRNA:PAV06_REGINAg0301661.
- L-Proline + NAD+ <=> (S)-1-Pyrroline-5-carboxylate + NADH + H+_c in the cytosol. pyrroline-5-carboxylate reductase (EC 1.5.1.2), encoded by mRNA:PAV07_REGINAg0327921 or mRNA:SCA_240g0409071.
- L-Glutamate_c + NAD+ + H2O_c => 2-Oxoglutarate_c + NH3_c + NADH + H+_c in the cytosol. glutamate dehydrogenase, putative (EC 1.4.1.2, 1.4.1.3), encoded by mRNA:PAV07_REGINAg0318261 or mRNA:PAV05_REGINAg0237531 or mRNA:PAV02_REGINAg0130631 or mRNA:PAV07_REGINAg0318261 or mRNA:PAV05_REGINAg0237531 or mRNA:PAV02_REGINAg0130631.
- L-Glutamate_m + NAD+ + H2O_m => 2-Oxoglutarate_m + NH3_m + NADH + H+_m in the mitochondrion. glutamate dehydrogenase, putative, mitochondrial (EC 1.4.1.2, 1.4.1.4), encoded by mRNA:PAV03_REGINAg0146051.
- Acetyl-CoA + L-Glutamate_c => N-Acetyl-L-glutamate + CoA_c in the cytosol. arginine biosynthesis protein ArgJ family (EC 2.3.1.35), encoded by mRNA:PAV06_REGINAg0300021.
- N-Acetylornithine + L-Glutamate_c <=> L-Ornithine_c + N-Acetyl-L-glutamate in the cytosol. arginine biosynthesis protein ArgJ family (EC 2.3.1.35), encoded by mRNA:PAV06_REGINAg0300021.
- L-Arginine + H2O_c <=> L-Ornithine_c + Urea in the cytosol. arginase, putative (EC 3.5.3.1), encoded by mRNA:PAV02_REGINAg0112061 or mRNA:PAV02_REGINAg0112021.
- Carbamoyl phosphate + L-Ornithine_c => L-Citrulline_c + Orthophosphate_c in the cytosol. ornithine carbamoyltransferase, chloroplast / ornithine transcarbamylase / OTCase (OTC) (EC 2.1.3.3), encoded by mRNA:PAV01_REGINAg0055561. Closed in the default model.
- ATP_c + L-Citrulline_c + L-Aspartate_c <=> AMP_c + Pyrophosphate_c + N-(L-Arginino)succinate in the cytosol. arginosuccinate synthase family (EC 6.3.4.5), encoded by mRNA:PAV05_REGINAg0250431 or mRNA:PAV05_REGINAg0250711.
- N-(L-Arginino)succinate <=> Fumarate + L-Arginine in the cytosol. argininosuccinate lyase (AtArgH) (EC 4.3.2.1), encoded by mRNA:PAV01_REGINAg0075241.
- N-Acetylornithine + H2O_c => Acetate_c + L-Ornithine_c in the cytosol. aminoacylase, putative / N-acyl-L-amino-acid amidohydrolase, putative (EC 3.5.1.14, 3.5.1.16), encoded by mRNA:PAV01_REGINAg0071351 or mRNA:PAV08_REGINAg0390741 or mRNA:PAV01_REGINAg0071351 or mRNA:PAV08_REGINAg0390741 or mRNA:PAV05_REGINAg0230841.
- L-Ornithine_m + Carbamoyl phosphate <=> L-Citrulline_m + Orthophosphate_m in the mitochondrion. ornithine carbamoyltransferase, chloroplast / ornithine transcarbamylase / OTCase (OTC) (EC 2.1.3.3), encoded by mRNA:PAV01_REGINAg0055561.
- Carbamoyl phosphate + L-Ornithine_p <=> L-Citrulline_p + Orthophosphate_p in the compartment p. ornithine carbamoyltransferase, chloroplast / ornithine transcarbamylase / OTCase (OTC) (EC 2.1.3.3), encoded by mRNA:PAV01_REGINAg0055561.
- Putrescine + S-Adenosylmethioninamine => Spermidine + 5'-Methylthioadenosine in the cytosol. spermidine synthase 1 (SPDSYN1) / putrescine aminopropyltransferase 1 (EC 2.5.1.16), encoded by mRNA:PAV01_REGINAg0039511 or mRNA:PAV02_REGINAg0135691 or mRNA:PAV05_REGINAg0253191 or mRNA:PAV01_REGINAg0039511 or mRNA:PAV02_REGINAg0135691 or mRNA:PAV05_REGINAg0253191.